A KEGG organism pathway
Organism: Streptomyces sp. TN58 (Prokaryotes > Bacteria > Actinomycetota > Streptomyces)
Genes are placed on KEGG's reference pathway by orthology. The organism may not use every step.

[Genes]
BSL84_07040: proteasome ATPase [K13527]
BSL84_07015: proteasome subunit alpha [K03432; EC 3.4.25.1]
BSL84_07020: proteasome subunit beta [K03433; EC 3.4.25.1]

Name of this pathway: Proteasome - Streptomyces sp. TN58
KEGG pathway sttn03050
Class: Genetic Information Processing > Folding, sorting and degradation
